A KEGG organism pathway
Organism: Mannheimia haemolytica 89010807N lktA- (Prokaryotes > Bacteria > other Gammaproteobacteria > Mannheimia)
The steps and any description are KEGG's general ones. This genome's genes are matched to them by orthology.

Interactions and regulation (reference wiring, genes placed by orthology)
- VK67_06520 [acrR] represses expression of VK67_06525 [acrA] and VK67_06530 [acrB].
- VK67_13375 [penP] inhibits beta-Lactam antibiotics.
- beta-Lactam antibiotics inhibits VK67_03775 [mrcA], VK67_00605 [mrdA], VK67_02575 [ftsI] and the complex of VK67_06530 [acrB] + VK67_06525 [acrA].
- beta-Lactam antibiotics indirectly activates VK67_10595 [ampG] and oppB group (oppB, oppD, VK67_11275 [oppA], VK67_03270 [oppC], VK67_03265 [oppF], VK67_09180 [oppF]).
- oppB group indirectly activates VK67_09955 [nagZ].
- VK67_10595 [ampG] indirectly activates VK67_09955 [nagZ].

Genes
- VK67_10595: hypothetical protein [K08218]
- VK67_09955: beta-hexosaminidase [K01207; EC 3.2.1.52]
- VK67_11275: peptide ABC transporter substrate-binding protein [K15580]
- oppB (VK67_03275): oligopeptide transporter permease [K15581]
- VK67_03270: peptide ABC transporter permease [K15582]
- VK67_03265: microcin ABC transporter ATP-binding protein [K10823, K15583]
- oppD (VK67_09185): oligopeptide transporter ATP-binding component [K15583]
- VK67_09180: peptide ABC transporter ATP-binding protein [K10823]
- VK67_13375: beta-lactamase [K17836; EC 3.5.2.6]
- VK67_06520: AcrR family transcriptional regulator [K18136]
- VK67_06525: membrane protein [K03585]
- VK67_06530: transporter [K18138]
- VK67_03775: penicillin-binding protein [K05366; EC 2.4.99.28, 3.4.16.4]
- VK67_00605: penicillin-binding protein 2 [K05515; EC 3.4.16.4]
- VK67_02575: cell division protein FtsI [K03587; EC 3.4.16.4]

This pathway is beta-Lactam resistance - Mannheimia haemolytica 89010807N lktA-.
KEGG pathway mhay01501
Class: Human Diseases > Drug resistance: antimicrobial
